One subsystem of KBase model GCF_000165715.2, a genome-scale metabolic model of Rubinisphaera brasiliensis DSM 5305: 13 reactions and 10 genes.
The model file names no subsystems; reactions are grouped by the subsystem or pathway that their identifiers have in BiGG, VMH, KEGG or MetaCyc, so a group may be only a fragment of its pathway.

1. acetyl-CoA:L-serine O-acetyltransferase, EC 2.3.1.30
   Acetyl-CoA + L-Serine => CoA + O-Acetyl-L-serine  (cytosol)
   Genes: PLABR_RS06475

2. O3-acetyl-L-serine:hydrogen-sulfide 2-amino-2-carboxyethyltransferase, EC 2.5.1.47, 2.5.1.65
   H2S + O-Acetyl-L-serine => Acetate + L-Cysteine  (cytosol)
   Genes: PLABR_RS24015

3. L-Cysteine hydrogen-sulfide-lyase (deaminating; pyruvate-forming), EC 4.1.99.1, 4.4.1.1, 4.4.1.28
   H2O + L-Cysteine => NH3 + Pyruvate + H+ + H2S  (cytosol)
   Genes: PLABR_RS21940

4. O4-succinyl-L-homoserine:hydrogen sulfide S-(3-amino-3-carboxypropyl)transferase, EC 2.5.1.-, 2.5.1.48
   H2S + O-Succinyl-L-homoserine => Succinate + Homocysteine  (cytosol)
   Genes: PLABR_RS05370

5. S-Adenosyl-L-methionine:L-homocysteine S-methyltransferase, EC 2.1.1.10
   S-Adenosyl-L-methionine + Homocysteine => S-Adenosyl-homocysteine + L-Methionine + H+  (cytosol)
   Genes: PLABR_RS00585

6. S-Adenosyl-L-homocysteine hydrolase, EC 3.3.1.1
   H2O + S-Adenosyl-homocysteine <=> Homocysteine + Adenosine  (cytosol)
   Genes: PLABR_RS11540

7. 5-Methyltetrahydrofolate:L-homocysteine S-methyltransferase, EC 2.1.1.13
   Homocysteine + 5-Methyltetrahydrofolate <=> L-Methionine + Tetrahydrofolate  (cytosol)
   Genes: PLABR_RS11525

8. ATP:L-methionine S-adenosyltransferase, EC 2.5.1.6
   H2O + ATP + L-Methionine => Phosphate + PPi + S-Adenosyl-L-methionine + H+  (cytosol)
   Genes: PLABR_RS03335

9. O-acetyl-L-homoserine:hydrogen sulfide S-(3-amino-3-carboxypropyl)transferase, EC 2.5.1.49, 4.2.99.10
   H2S + O-Acetyl-L-homoserine => Acetate + Homocysteine  (cytosol)
   Genes: PLABR_RS05370

10. O-Acetyl-L-homoserine succinate-lyase (adding cysteine), EC 2.5.1.48
   L-Cysteine + O-Acetyl-L-homoserine => Acetate + H+ + Cystathionine  (cytosol)

11. 5-Methylthio-5-deoxy-D-ribose-1-phosphate ketol-isomerase, EC 5.3.1.23
   methylthioribose-1-phosphate <=> methylthioribulose-1-phosphate  (cytosol)
   Genes: PLABR_RS25595

12. Acetyl-CoA:L-homoserine O-acetyltransferase, EC 2.3.1.31
   Acetyl-CoA + L-Homoserine => CoA + O-Acetyl-L-homoserine  (cytosol)
   Genes: PLABR_RS22890

13. O-acetyl-L-homoserine acetate-lyase (L-homocysteine forming)
   H2S2O3 + O-Acetyl-L-homoserine + trdrd => Acetate + H+ + Sulfite + Homocysteine + trdox  (cytosol)
   Genes: PLABR_RS05370

Subsystem: Cysteine and methionine metabolism